# Riboflavin metabolism - Bifidobacterium longum subsp. longum F8
KEGG pathway blg00740
Organism: Bifidobacterium longum subsp. longum F8 (Prokaryotes > Bacteria > Actinomycetota > Bifidobacterium)
Derived from the reference map by orthology, which does not show that the pathway is active here.
Class: Metabolism > Metabolism of cofactors and vitamins

## Reactions
- Riboflavin => FMN. ATP + Riboflavin <=> ADP + FMN (R00549, EC 2.7.1.26). Catalysed by riboflavin kinase / FMN adenylyltransferase: BIL_03970.
- FMN => FAD. ATP + FMN <=> Diphosphate + FAD (R00161, EC 2.7.7.2). Catalysed by riboflavin kinase / FMN adenylyltransferase: BIL_03970.
- FMN => Reduced FMN. Reduced FMN + NADP+ <=> FMN + NADPH + H+ (R05706, EC 1.5.1.38). Catalysed by FMN reductase (NADPH): BIL_06510.
- Dimethylallyl diphosphate => Dimethylallyl phosphate. Dimethylallyl diphosphate + H2O <=> Dimethylallyl phosphate + Orthophosphate (R12896, EC 3.6.1.-). Catalysed by ADP-ribose diphosphatase: BIL_12160.
